MetaCyc:L-glutamate degradation IV in an organism or community that the file does not name
Subsystem of Model Exported from COBRA Toolbox (emilpaulitz/PCM), a genome-scale metabolic model of an organism or community that the file does not name. It holds 3 reactions and 12 genes.

reaction | equation | compartment | EC | gene rule | PMID
R00713: succinate-semialdehyde:NAD+ oxidoreductase | H2O, water + NAD+ + Succinate semialdehyde -> NADH + H+, proton + Succinate | chloroplast | 1.2.1.16, 1.2.1.24 | Potri.016G102000 or Potri.010G174000 or Potri.008G081900 | -
R01648: 4-aminobutanoate:2-oxoglutarate aminotransferase | alpha-Ketoglutarate, 2-Oxoglutarate + H+, proton + 4-Aminobutanoate <-> Glutamate + Succinate semialdehyde | chloroplast | 2.6.1.19 | Potri.016G018500 or Potri.006G020900 | -
R00261: L-glutamate 1-carboxy-lyase (4-aminobutanoate-forming) | Glutamate + H+, proton -> CO2, carbon dioxide + 4-Aminobutanoate | chloroplast | 4.1.1.15 | Potri.T059300 or Potri.010G100500 or Potri.T059200 or Potri.008G141100 or Potri.004G075300 or Potri.004G075200 or Potri.012G039000 | -